Biosynthesis of amino acids - Xanthomonas sp. SI
KEGG pathway xai01230
Organism: Xanthomonas sp. SI (Prokaryotes > Bacteria > other Gammaproteobacteria > Xanthomonas)
Projected from a reference pathway through KEGG orthologs, so not all of it need apply to this organism.
Only part of this genome's gene assignments is listed here.
Class: Pathway map

Valine/isoleucine biosynthesis, pyruvate => valine / 2-oxobutanoate => isoleucine (module M00019, complete in this genome)
1. Pyruvate => (S)-2-Acetolactate. (S)-2-Acetolactate + CO2 <=> 2 Pyruvate (R00226, EC 2.2.1.6). Catalysed by acetolactate synthase I/II/III large subunit: HEP75_00854; acetolactate synthase II small subunit: HEP75_00853.
2. (S)-2-Acetolactate <=> 3-Hydroxy-3-methyl-2-oxobutanoic acid (R05071, EC 1.1.1.86). Catalysed by ketol-acid reductoisomerase: HEP75_00855.
3. 3-Hydroxy-3-methyl-2-oxobutanoic acid => (R)-2,3-Dihydroxy-3-methylbutanoate. (R)-2,3-Dihydroxy-3-methylbutanoate + NADP+ <=> 3-Hydroxy-3-methyl-2-oxobutanoic acid + NADPH + H+ (R04440, EC 1.1.1.86). Catalysed by ketol-acid reductoisomerase: HEP75_00855.
* Alternative to steps 2-3: (S)-2-Acetolactate => (R)-2,3-Dihydroxy-3-methylbutanoate. (R)-2,3-Dihydroxy-3-methylbutanoate + NADP+ <=> (S)-2-Acetolactate + NADPH + H+ (R04439, EC 1.1.1.86). Catalysed by ketol-acid reductoisomerase: HEP75_00855.
4. (R)-2,3-Dihydroxy-3-methylbutanoate => 3-Methyl-2-oxobutanoic acid. (R)-2,3-Dihydroxy-3-methylbutanoate <=> 3-Methyl-2-oxobutanoic acid + H2O (R04441, EC 4.2.1.9). Catalysed by dihydroxy-acid dehydratase: ilvD (HEP75_00404).
5. 3-Methyl-2-oxobutanoic acid <=> L-Valine. L-Valine + 2-Oxoglutarate <=> 3-Methyl-2-oxobutanoic acid + L-Glutamate (R01214, EC 2.6.1.42). Catalysed by branched-chain amino acid aminotransferase: HEP75_03321.
6. New starting compound: 2-Oxobutanoate => (S)-2-Aceto-2-hydroxybutanoate. Pyruvate + 2-Oxobutanoate <=> (S)-2-Aceto-2-hydroxybutanoate + CO2 (R08648, EC 2.2.1.6). Catalysed by acetolactate synthase I/II/III large subunit: HEP75_00854; acetolactate synthase II small subunit: HEP75_00853.
7. (S)-2-Aceto-2-hydroxybutanoate <=> (R)-3-Hydroxy-3-methyl-2-oxopentanoate (R05069, EC 1.1.1.86). Catalysed by ketol-acid reductoisomerase: HEP75_00855.
8. (R)-3-Hydroxy-3-methyl-2-oxopentanoate => (R)-2,3-Dihydroxy-3-methylpentanoate. (R)-2,3-Dihydroxy-3-methylpentanoate + NADP+ <=> (R)-3-Hydroxy-3-methyl-2-oxopentanoate + NADPH + H+ (R05068, EC 1.1.1.86). Catalysed by ketol-acid reductoisomerase: HEP75_00855.
9. (R)-2,3-Dihydroxy-3-methylpentanoate => (S)-3-Methyl-2-oxopentanoic acid. (R)-2,3-Dihydroxy-3-methylpentanoate <=> (S)-3-Methyl-2-oxopentanoic acid + H2O (R05070, EC 4.2.1.9). Catalysed by dihydroxy-acid dehydratase: ilvD.
10. (S)-3-Methyl-2-oxopentanoic acid <=> L-Isoleucine. L-Isoleucine + 2-Oxoglutarate <=> (S)-3-Methyl-2-oxopentanoic acid + L-Glutamate (R02199, EC 2.6.1.42). Catalysed by branched-chain amino acid aminotransferase: HEP75_03321.

Lysine biosynthesis, succinyl-DAP pathway, aspartate => lysine (module M00016, complete in this genome)
1. L-Aspartate => 4-Phospho-L-aspartate. ATP + L-Aspartate <=> ADP + 4-Phospho-L-aspartate (R00480, EC 2.7.2.4). Catalysed by bifunctional aspartokinase / homoserine dehydrogenase 1: HEP75_02194; bifunctional diaminopimelate decarboxylase / aspartate kinase: HEP75_01385.
2. 4-Phospho-L-aspartate => L-Aspartate 4-semialdehyde. L-Aspartate 4-semialdehyde + Orthophosphate + NADP+ <=> 4-Phospho-L-aspartate + NADPH + H+ (R02291, EC 1.2.1.11). Catalysed by aspartate-semialdehyde dehydrogenase: HEP75_02718.
3. L-Aspartate 4-semialdehyde => (2S,4S)-4-Hydroxy-2,3,4,5-tetrahydrodipicolinate. L-Aspartate 4-semialdehyde + Pyruvate <=> (2S,4S)-4-Hydroxy-2,3,4,5-tetrahydrodipicolinate + H2O (R10147, EC 4.3.3.7). Catalysed by 4-hydroxy-tetrahydrodipicolinate synthase: dapA (HEP75_00657), HEP75_02151.
4. (2S,4S)-4-Hydroxy-2,3,4,5-tetrahydrodipicolinate => 2,3,4,5-Tetrahydrodipicolinate. 2,3,4,5-Tetrahydrodipicolinate + NAD+ + H2O <=> (2S,4S)-4-Hydroxy-2,3,4,5-tetrahydrodipicolinate + NADH + H+ (R04198, EC 1.17.1.8). Catalysed by 4-hydroxy-tetrahydrodipicolinate reductase: HEP75_02236. Alternatively: 2,3,4,5-Tetrahydrodipicolinate + NADP+ + H2O <=> (2S,4S)-4-Hydroxy-2,3,4,5-tetrahydrodipicolinate + NADPH + H+ (R04199, EC 1.17.1.8). Catalysed by 4-hydroxy-tetrahydrodipicolinate reductase: HEP75_02236.
5. 2,3,4,5-Tetrahydrodipicolinate => N-Succinyl-2-L-amino-6-oxoheptanedioate. Succinyl-CoA + 2,3,4,5-Tetrahydrodipicolinate + H2O <=> CoA + N-Succinyl-2-L-amino-6-oxoheptanedioate (R04365, EC 2.3.1.117). Catalysed by 2,3,4,5-tetrahydropyridine-2,6-dicarboxylate N-succinyltransferase: HEP75_01565.
6. N-Succinyl-2-L-amino-6-oxoheptanedioate => N-Succinyl-LL-2,6-diaminoheptanedioate. N-Succinyl-LL-2,6-diaminoheptanedioate + 2-Oxoglutarate <=> N-Succinyl-2-L-amino-6-oxoheptanedioate + L-Glutamate (R04475, EC 2.6.1.17). Catalysed by acetylornithine/N-succinyldiaminopimelate aminotransferase: HEP75_00885.
7. N-Succinyl-LL-2,6-diaminoheptanedioate => LL-2,6-Diaminoheptanedioate. N-Succinyl-LL-2,6-diaminoheptanedioate + H2O <=> Succinate + LL-2,6-Diaminoheptanedioate (R02734, EC 3.5.1.18). Catalysed by succinyl-diaminopimelate desuccinylase: HEP75_01567.
8. LL-2,6-Diaminoheptanedioate <=> meso-2,6-Diaminoheptanedioate (R02735, EC 5.1.1.7). Catalysed by diaminopimelate epimerase: HEP75_00726.
9. meso-2,6-Diaminoheptanedioate => L-Lysine. meso-2,6-Diaminoheptanedioate <=> L-Lysine + CO2 (R00451, EC 4.1.1.20). Catalysed by diaminopimelate decarboxylase: HEP75_01110; bifunctional diaminopimelate decarboxylase / aspartate kinase: HEP75_01385.

Histidine biosynthesis, PRPP => histidine (module M00026, complete in this genome)
1. 5-Phospho-alpha-D-ribose 1-diphosphate => 1-(5-Phospho-D-ribosyl)-ATP. 1-(5-Phospho-D-ribosyl)-ATP + Diphosphate <=> ATP + 5-Phospho-alpha-D-ribose 1-diphosphate (R01071, EC 2.4.2.17). Catalysed by ATP phosphoribosyltransferase: HEP75_02201.
2. 1-(5-Phospho-D-ribosyl)-ATP => Phosphoribosyl-AMP. 1-(5-Phospho-D-ribosyl)-ATP + H2O <=> Phosphoribosyl-AMP + Diphosphate (R04035, EC 3.6.1.31). Catalysed by phosphoribosyl-AMP cyclohydrolase / phosphoribosyl-ATP pyrophosphohydrolase: HEP75_02208.
3. Phosphoribosyl-AMP => 5-(5-Phospho-D-ribosylaminoformimino)-1-(5-phosphoribosyl)-imidazole-4-carboxamide. Phosphoribosyl-AMP + H2O <=> 5-(5-Phospho-D-ribosylaminoformimino)-1-(5-phosphoribosyl)-imidazole-4-carboxamide (R04037, EC 3.5.4.19). Catalysed by phosphoribosyl-AMP cyclohydrolase / phosphoribosyl-ATP pyrophosphohydrolase: HEP75_02208.
4. 5-(5-Phospho-D-ribosylaminoformimino)-1-(5-phosphoribosyl)-imidazole-4-carboxamide <=> N-(5'-Phospho-D-1'-ribulosylformimino)-5-amino-1-(5''-phospho-D-ribosyl)-4-imidazolecarboxamide (R04640, EC 5.3.1.16). Catalysed by phosphoribosylformimino-5-aminoimidazole carboxamide ribotide isomerase: HEP75_02206.
5. N-(5'-Phospho-D-1'-ribulosylformimino)-5-amino-1-(5''-phospho-D-ribosyl)-4-imidazolecarboxamide => D-erythro-1-(Imidazol-4-yl)glycerol 3-phosphate. N-(5'-Phospho-D-1'-ribulosylformimino)-5-amino-1-(5''-phospho-D-ribosyl)-4-imidazolecarboxamide + L-Glutamine <=> D-erythro-1-(Imidazol-4-yl)glycerol 3-phosphate + 1-(5'-Phosphoribosyl)-5-amino-4-imidazolecarboxamide + L-Glutamate (R04558, EC 4.3.2.10). Catalysed by imidazole glycerol-phosphate synthase subunit HisF: HEP75_02207; imidazole glycerol-phosphate synthase subunit HisH: HEP75_02205.
6. D-erythro-1-(Imidazol-4-yl)glycerol 3-phosphate => 3-(Imidazol-4-yl)-2-oxopropyl phosphate. D-erythro-1-(Imidazol-4-yl)glycerol 3-phosphate <=> 3-(Imidazol-4-yl)-2-oxopropyl phosphate + H2O (R03457, EC 4.2.1.19). Catalysed by imidazoleglycerol-phosphate dehydratase / histidinol-phosphatase: HEP75_02204.
7. 3-(Imidazol-4-yl)-2-oxopropyl phosphate => L-Histidinol phosphate. L-Histidinol phosphate + 2-Oxoglutarate <=> 3-(Imidazol-4-yl)-2-oxopropyl phosphate + L-Glutamate (R03243, EC 2.6.1.9). Catalysed by histidinol-phosphate aminotransferase: HEP75_00891, HEP75_02203, HEP75_02580.
8. L-Histidinol phosphate => L-Histidinol. L-Histidinol phosphate + H2O <=> L-Histidinol + Orthophosphate (R03013, EC 3.1.3.15). Catalysed by imidazoleglycerol-phosphate dehydratase / histidinol-phosphatase: HEP75_02204.
9. L-Histidinol => L-Histidinal. L-Histidinol + NAD+ <=> L-Histidinal + NADH + H+ (R03012, EC 1.1.1.23). Catalysed by histidinol dehydrogenase: HEP75_02202.
10. L-Histidinal => L-Histidine. L-Histidinal + H2O + NAD+ <=> L-Histidine + NADH + H+ (R01163, EC 1.1.1.23). Catalysed by histidinol dehydrogenase: HEP75_02202.

Arginine biosynthesis, glutamate => acetylcitrulline => arginine (module M00845, complete in this genome)
1. L-Glutamate => N-Acetyl-L-glutamate. Acetyl-CoA + L-Glutamate <=> CoA + N-Acetyl-L-glutamate (R00259, EC 2.3.1.1). Catalysed by bifunctional N-acetylglutamate synthase/kinase: argB (HEP75_01939).
2. N-Acetyl-L-glutamate => N-Acetyl-L-glutamate 5-phosphate. ATP + N-Acetyl-L-glutamate <=> ADP + N-Acetyl-L-glutamate 5-phosphate (R02649, EC 2.7.2.8). Catalysed by bifunctional N-acetylglutamate synthase/kinase: argB.
3. N-Acetyl-L-glutamate 5-phosphate => N-Acetyl-L-glutamate 5-semialdehyde. N-Acetyl-L-glutamate 5-semialdehyde + Orthophosphate + NADP+ <=> N-Acetyl-L-glutamate 5-phosphate + NADPH + H+ (R03443, EC 1.2.1.38). Catalysed by N-acetyl-gamma-glutamyl-phosphate reductase: HEP75_01941.
4. N-Acetyl-L-glutamate 5-semialdehyde => N-Acetylornithine. N-Acetylornithine + 2-Oxoglutarate <=> N-Acetyl-L-glutamate 5-semialdehyde + L-Glutamate (R02283, EC 2.6.1.11). Catalysed by acetylornithine/N-succinyldiaminopimelate aminotransferase: HEP75_00885.
5. N-Acetylornithine + Carbamoyl phosphate => N-Acetyl-L-citrulline. Carbamoyl phosphate + N-Acetylornithine <=> Orthophosphate + N-Acetyl-L-citrulline (R07245, EC 2.1.3.9). Catalysed by N-acetylornithine carbamoyltransferase: HEP75_01935.
6. N-Acetyl-L-citrulline => L-Citrulline. N-Acetyl-L-citrulline + H2O <=> Acetate + L-Citrulline (R09107, EC 3.5.1.16). Catalysed by acetylornithine deacetylase: argE (HEP75_01938).
7. L-Citrulline + L-Aspartate => N-(L-Arginino)succinate. ATP + L-Citrulline + L-Aspartate <=> AMP + Diphosphate + N-(L-Arginino)succinate (R01954, EC 6.3.4.5). Catalysed by argininosuccinate synthase: HEP75_01936.
8. N-(L-Arginino)succinate => L-Arginine + Fumarate. N-(L-Arginino)succinate <=> Fumarate + L-Arginine (R01086, EC 4.3.2.1). Catalysed by argininosuccinate lyase: HEP75_01942.

Shikimate pathway, phosphoenolpyruvate + erythrose-4P => chorismate (module M00022, complete in this genome)
1. Phosphoenolpyruvate + D-Erythrose 4-phosphate => 2-Dehydro-3-deoxy-D-arabino-heptonate 7-phosphate. Phosphoenolpyruvate + D-Erythrose 4-phosphate + H2O <=> 2-Dehydro-3-deoxy-D-arabino-heptonate 7-phosphate + Orthophosphate (R01826, EC 2.5.1.54). Catalysed by 3-deoxy-7-phosphoheptulonate synthase: HEP75_03251, HEP75_03817.
2. 2-Dehydro-3-deoxy-D-arabino-heptonate 7-phosphate => 3-Dehydroquinate. 2-Dehydro-3-deoxy-D-arabino-heptonate 7-phosphate <=> 3-Dehydroquinate + Orthophosphate (R03083, EC 4.2.3.4). Catalysed by 3-dehydroquinate synthase: HEP75_01282.
3. 3-Dehydroquinate => 3-Dehydroshikimate. 3-Dehydroquinate <=> 3-Dehydroshikimate + H2O (R03084, EC 4.2.1.10). Catalysed by 3-dehydroquinate dehydratase I: HEP75_03747; 3-dehydroquinate dehydratase II: HEP75_03832.
4. 3-Dehydroshikimate => Shikimate. Shikimate + NADP+ <=> 3-Dehydroshikimate + NADPH + H+ (R02413, EC 1.1.1.25). Catalysed by shikimate dehydrogenase: HEP75_00377.
5. Shikimate => Shikimate 3-phosphate. ATP + Shikimate <=> ADP + Shikimate 3-phosphate (R02412, EC 2.7.1.71). Catalysed by shikimate kinase: aroK (HEP75_01283).
6. Shikimate 3-phosphate => 5-O-(1-Carboxyvinyl)-3-phosphoshikimate. Phosphoenolpyruvate + Shikimate 3-phosphate <=> Orthophosphate + 5-O-(1-Carboxyvinyl)-3-phosphoshikimate (R03460, EC 2.5.1.19). Catalysed by 3-phosphoshikimate 1-carboxyvinyltransferase: HEP75_02548.
7. 5-O-(1-Carboxyvinyl)-3-phosphoshikimate => Chorismate. 5-O-(1-Carboxyvinyl)-3-phosphoshikimate <=> Chorismate + Orthophosphate (R01714, EC 4.2.3.5). Catalysed by chorismate synthase: HEP75_02720.

Tryptophan biosynthesis, chorismate => tryptophan (module M00023, complete in this genome)
1. Chorismate => Anthranilate. Chorismate + Ammonia <=> Anthranilate + Pyruvate + H2O (R00985, EC 4.1.3.27). Catalysed by anthranilate synthase component I: HEP75_03895; anthranilate synthase component II: HEP75_03892. Alternatively: Chorismate + L-Glutamine <=> Anthranilate + Pyruvate + L-Glutamate (R00986, EC 4.1.3.27). Catalysed by anthranilate synthase component I: HEP75_03895; anthranilate synthase component II: HEP75_03892.
2. Anthranilate => N-(5-Phospho-D-ribosyl)anthranilate. N-(5-Phospho-D-ribosyl)anthranilate + Diphosphate <=> Anthranilate + 5-Phospho-alpha-D-ribose 1-diphosphate (R01073, EC 2.4.2.18). Catalysed by anthranilate phosphoribosyltransferase: HEP75_03890.
3. N-(5-Phospho-D-ribosyl)anthranilate <=> 1-(2-Carboxyphenylamino)-1-deoxy-D-ribulose 5-phosphate (R03509, EC 5.3.1.24). Catalysed by phosphoribosylanthranilate isomerase: HEP75_02715.
4. 1-(2-Carboxyphenylamino)-1-deoxy-D-ribulose 5-phosphate => Indoleglycerol phosphate. 1-(2-Carboxyphenylamino)-1-deoxy-D-ribulose 5-phosphate <=> Indoleglycerol phosphate + CO2 + H2O (R03508, EC 4.1.1.48). Catalysed by indole-3-glycerol phosphate synthase: trpC (HEP75_03888).
5. Indoleglycerol phosphate => L-Tryptophan. L-Serine + Indoleglycerol phosphate <=> L-Tryptophan + D-Glyceraldehyde 3-phosphate + H2O (R02722, EC 4.2.1.20). Catalysed by tryptophan synthase alpha chain: HEP75_02707; tryptophan synthase beta chain: trpB (HEP75_02708).

Glycolysis, core module involving three-carbon compounds (module M00002, complete in this genome)
1. Glycerone phosphate <=> D-Glyceraldehyde 3-phosphate. D-Glyceraldehyde 3-phosphate <=> Glycerone phosphate (R01015, EC 5.3.1.1). Catalysed by triosephosphate isomerase (TIM): HEP75_02702.
2. D-Glyceraldehyde 3-phosphate <=> 3-Phospho-D-glyceroyl phosphate. D-Glyceraldehyde 3-phosphate + Orthophosphate + NAD+ <=> 3-Phospho-D-glyceroyl phosphate + NADH + H+ (R01061, EC 1.2.1.12). Catalysed by glyceraldehyde 3-phosphate dehydrogenase (phosphorylating): gapA (HEP75_00971).
3. 3-Phospho-D-glyceroyl phosphate <=> 3-Phospho-D-glycerate. ATP + 3-Phospho-D-glycerate <=> ADP + 3-Phospho-D-glyceroyl phosphate (R01512, EC 2.7.2.3). Catalysed by phosphoglycerate kinase: HEP75_00984.
4. 3-Phospho-D-glycerate <=> 2-Phospho-D-glycerate. 2-Phospho-D-glycerate <=> 3-Phospho-D-glycerate (R01518, EC 5.4.2.11). Catalysed by 2,3-bisphosphoglycerate-dependent phosphoglycerate mutase: gpmA (HEP75_01439).
5. 2-Phospho-D-glycerate <=> Phosphoenolpyruvate. 2-Phospho-D-glycerate <=> Phosphoenolpyruvate + H2O (R00658, EC 4.2.1.11). Catalysed by enolase 1/2/3: eno (HEP75_02072).
6. Phosphoenolpyruvate => Pyruvate. ATP + Pyruvate <=> ADP + Phosphoenolpyruvate (R00200, EC 2.7.1.40). Catalysed by pyruvate kinase: pykA (HEP75_00986).

Threonine biosynthesis, aspartate => homoserine => threonine (module M00018, complete in this genome)
1. L-Aspartate => 4-Phospho-L-aspartate. Reaction R00480 (HEP75_02194, HEP75_01385), as in step 1 of module M00016.
2. 4-Phospho-L-aspartate => L-Aspartate 4-semialdehyde. Reaction R02291 (HEP75_02718), as in step 2 of module M00016.
3. L-Aspartate 4-semialdehyde => L-Homoserine. L-Homoserine + NAD+ <=> L-Aspartate 4-semialdehyde + NADH + H+ (R01773, EC 1.1.1.3). Catalysed by homoserine dehydrogenase: HEP75_01269; bifunctional aspartokinase / homoserine dehydrogenase 1: HEP75_02194. Alternatively: L-Homoserine + NADP+ <=> L-Aspartate 4-semialdehyde + NADPH + H+ (R01775, EC 1.1.1.3). Catalysed by homoserine dehydrogenase: HEP75_01269; bifunctional aspartokinase / homoserine dehydrogenase 1: HEP75_02194.
4. L-Homoserine => O-Phospho-L-homoserine. ATP + L-Homoserine <=> ADP + O-Phospho-L-homoserine (R01771, EC 2.7.1.39). Catalysed by homoserine kinase: HEP75_02195.
5. O-Phospho-L-homoserine => L-Threonine. O-Phospho-L-homoserine + H2O <=> L-Threonine + Orthophosphate (R01466, EC 4.2.3.1). Catalysed by threonine synthase: HEP75_02196.

Pentose phosphate pathway, non-oxidative phase, fructose-6P => ribose-5P (module M00007, complete in this genome)
1. D-Fructose 6-phosphate + D-Glyceraldehyde 3-phosphate <=> D-Erythrose 4-phosphate + D-Xylulose 5-phosphate (R01067, EC 2.2.1.1). Catalysed by transketolase: tktA (HEP75_00942).
2. D-Erythrose 4-phosphate + D-Fructose 6-phosphate <=> Sedoheptulose 7-phosphate + D-Glyceraldehyde 3-phosphate. Sedoheptulose 7-phosphate + D-Glyceraldehyde 3-phosphate <=> D-Erythrose 4-phosphate + D-Fructose 6-phosphate (R08575, EC 2.2.1.2). Catalysed by transaldolase: HEP75_03347.
3. Sedoheptulose 7-phosphate + D-Glyceraldehyde 3-phosphate <=> D-Ribose 5-phosphate + D-Xylulose 5-phosphate (R01641, EC 2.2.1.1). Catalysed by transketolase: tktA.
4. D-Xylulose 5-phosphate <=> D-Ribulose 5-phosphate. D-Ribulose 5-phosphate <=> D-Xylulose 5-phosphate (R01529, EC 5.1.3.1). Catalysed by ribulose-phosphate 3-epimerase: HEP75_03898.
5. D-Ribulose 5-phosphate <=> D-Ribose 5-phosphate. D-Ribose 5-phosphate <=> D-Ribulose 5-phosphate (R01056, EC 5.3.1.6). Catalysed by ribose 5-phosphate isomerase A: rpiA (HEP75_00901); ribose 5-phosphate isomerase B: HEP75_00093.

Citrate cycle, first carbon oxidation, oxaloacetate => 2-oxoglutarate (module M00010, complete in this genome)
1. Oxaloacetate + Acetyl-CoA => Citrate. Citrate + CoA <=> Acetyl-CoA + H2O + Oxaloacetate (R00351, EC 2.3.3.1, 2.3.3.5). Catalysed by citrate synthase: gltA (HEP75_00925), HEP75_03122; 2-methylcitrate synthase: HEP75_03119.
2. Citrate => Isocitrate. Citrate <=> cis-Aconitate + H2O (R01325, EC 4.2.1.3). Catalysed by aconitate hydratase 2 / 2-methylisocitrate dehydratase: acnB (HEP75_02254); aconitate hydratase A / 2-methylisocitrate dehydratase: acnA (HEP75_02251). Then: Isocitrate <=> cis-Aconitate + H2O (R01900, EC 4.2.1.3). Catalysed by aconitate hydratase 2 / 2-methylisocitrate dehydratase: acnB; aconitate hydratase A / 2-methylisocitrate dehydratase: acnA. Alternatively: Citrate <=> Isocitrate (R01324, EC 4.2.1.3). Catalysed by aconitate hydratase 2 / 2-methylisocitrate dehydratase: acnB; aconitate hydratase A / 2-methylisocitrate dehydratase: acnA.
3. Isocitrate => 2-Oxoglutarate. Isocitrate + NADP+ <=> Oxalosuccinate + NADPH + H+ (R01899, EC 1.1.1.42). Catalysed by isocitrate dehydrogenase: HEP75_00553. Then: Oxalosuccinate <=> 2-Oxoglutarate + CO2 (R00268, EC 1.1.1.42). Catalysed by isocitrate dehydrogenase: HEP75_00553. Alternatively: Isocitrate + NADP+ <=> 2-Oxoglutarate + CO2 + NADPH + H+ (R00267, EC 1.1.1.42). Catalysed by isocitrate dehydrogenase: HEP75_00553. Alternatively: Isocitrate + NAD+ <=> 2-Oxoglutarate + CO2 + NADH + H+ (R00709, EC 1.1.1.41). Catalysed by isocitrate dehydrogenase (NAD+): icd (HEP75_03194).

Phenylalanine biosynthesis, chorismate => phenylpyruvate => phenylalanine (module M00024, complete in this genome)
1. Chorismate <=> Prephenate (R01715, EC 5.4.99.5). Catalysed by chorismate mutase: HEP75_03670; chorismate mutase / prephenate dehydratase: pheA (HEP75_02549).
2. Prephenate => Phenylpyruvate. Prephenate <=> Phenylpyruvate + H2O + CO2 (R01373, EC 4.2.1.51, 4.2.1.91). Catalysed by cyclohexadienyl dehydratase: pheC (HEP75_03761); chorismate mutase / prephenate dehydratase: pheA.
3. Phenylpyruvate => L-Phenylalanine. L-Phenylalanine + 2-Oxoglutarate <=> Phenylpyruvate + L-Glutamate (R00694, EC 2.6.1.57, 2.6.1.9). Catalysed by histidinol-phosphate aminotransferase: HEP75_00891, HEP75_02203, HEP75_02580; aromatic-amino-acid transaminase: HEP75_00026.

Tyrosine biosynthesis, chorismate => HPP => tyrosine (module M00025, complete in this genome)
1. Chorismate => Prephenate. Reaction R01715 (HEP75_03670, pheA), as in step 1 of module M00024.
2. Prephenate => 3-(4-Hydroxyphenyl)pyruvate. Prephenate + NAD+ <=> 3-(4-Hydroxyphenyl)pyruvate + CO2 + NADH + H+ (R01728, EC 1.3.1.12). Catalysed by prephenate dehydrogenase: HEP75_02653.
3. 3-(4-Hydroxyphenyl)pyruvate => L-Tyrosine. L-Tyrosine + 2-Oxoglutarate <=> 3-(4-Hydroxyphenyl)pyruvate + L-Glutamate (R00734, EC 2.6.1.57, 2.6.1.9). Catalysed by histidinol-phosphate aminotransferase: HEP75_00891, HEP75_02203, HEP75_02580; aromatic-amino-acid transaminase: HEP75_00026.

Proline biosynthesis, glutamate => proline (module M00015, complete in this genome)
1. L-Glutamate => L-Glutamyl 5-phosphate. ATP + L-Glutamate <=> ADP + L-Glutamyl 5-phosphate (R00239, EC 2.7.2.11). Catalysed by glutamate 5-kinase: HEP75_01945.
2. L-Glutamyl 5-phosphate => L-Glutamate 5-semialdehyde. L-Glutamate 5-semialdehyde + Orthophosphate + NADP+ <=> L-Glutamyl 5-phosphate + NADPH + H+ (R03313, EC 1.2.1.41). Catalysed by glutamate-5-semialdehyde dehydrogenase: HEP75_01946.
3. L-Glutamate 5-semialdehyde => (S)-1-Pyrroline-5-carboxylate. L-Glutamate 5-semialdehyde <=> (S)-1-Pyrroline-5-carboxylate + H2O (R03314). Non-enzymatic.
4. (S)-1-Pyrroline-5-carboxylate => L-Proline. L-Proline + NADP+ <=> (S)-1-Pyrroline-5-carboxylate + NADPH + H+ (R01251, EC 1.5.1.2). Catalysed by pyrroline-5-carboxylate reductase: HEP75_01290.

Cysteine biosynthesis, homocysteine + serine => cysteine (module M00338, complete in this genome)
1. L-Serine + L-Homocysteine => L-Cystathionine. L-Serine + L-Homocysteine <=> L-Cystathionine + H2O (R01290, EC 4.2.1.22). Catalysed by cystathionine beta-synthase: cysB (HEP75_03620).
2. L-Cystathionine => L-Cysteine. L-Cystathionine + H2O <=> L-Cysteine + Ammonia + 2-Oxobutanoate (R01001, EC 4.4.1.1). Catalysed by cystathionine gamma-lyase: HEP75_03619.

Methionine biosynthesis, aspartate => homoserine => methionine (module M00017, partly present)
1. L-Aspartate => 4-Phospho-L-aspartate. Reaction R00480 (HEP75_02194, HEP75_01385), as in step 1 of module M00016.
2. 4-Phospho-L-aspartate => L-Aspartate 4-semialdehyde. Reaction R02291 (HEP75_02718), as in step 2 of module M00016.
3. L-Aspartate 4-semialdehyde => L-Homoserine. Reaction R01773 (HEP75_01269, HEP75_02194), as in step 3 of module M00018. Alternatively: Reaction R01775 (HEP75_01269, HEP75_02194), as in step 3 of module M00018.
4. L-Homoserine => O-Succinyl-L-homoserine. Succinyl-CoA + L-Homoserine <=> CoA + O-Succinyl-L-homoserine (R01777, EC 2.3.1.46). Catalysed by homoserine O-acetyltransferase/O-succinyltransferase: HEP75_01267, HEP75_01961.
5. O-Succinyl-L-homoserine => L-Cystathionine. O-Succinyl-L-homoserine + L-Cysteine <=> L-Cystathionine + Succinate (R03260, EC 2.5.1.48). Catalysed by cystathionine gamma-synthase: HEP75_01268.
6. From the product of step 3: L-Homoserine => O-Phospho-L-homoserine. Reaction R01771 (HEP75_02195), as in step 4 of module M00018.
7. O-Phospho-L-homoserine => L-Cystathionine. Reaction R13363.
8. L-Cystathionine => L-Homocysteine. Reaction R01286.
9. L-Homocysteine => L-Methionine. 5-Methyltetrahydrofolate + L-Homocysteine <=> Tetrahydrofolate + L-Methionine (R00946, EC 2.1.1.13). Catalysed by 5-methyltetrahydrofolate--homocysteine methyltransferase: HEP75_02619, HEP75_02620. Alternatively: 5-Methyltetrahydropteroyltri-L-glutamate + L-Homocysteine <=> Tetrahydropteroyltri-L-glutamate + L-Methionine (R04405, EC 2.1.1.14). Catalysed by 5-methyltetrahydropteroyltriglutamate--homocysteine methyltransferase: HEP75_04084.

Isoleucine biosynthesis, pyruvate => 2-oxobutanoate (module M00535, partly present)
1. Pyruvate => (R)-2-Methylmalate. Reaction R07399.
2. (R)-2-Methylmalate => 2-Methylmaleate. (R)-2-Methylmalate <=> 2-Methylmaleate + H2O (R03896, EC 4.2.1.35). Catalysed by 3-isopropylmalate/(R)-2-methylmalate dehydratase large subunit: HEP75_00849; 3-isopropylmalate/(R)-2-methylmalate dehydratase small subunit: HEP75_00847.
3. 2-Methylmaleate => D-erythro-3-Methylmalate. 2-Methylmaleate + H2O <=> D-erythro-3-Methylmalate (R03898, EC 4.2.1.35). Catalysed by 3-isopropylmalate/(R)-2-methylmalate dehydratase large subunit: HEP75_00849; 3-isopropylmalate/(R)-2-methylmalate dehydratase small subunit: HEP75_00847.
4. D-erythro-3-Methylmalate => 2-Oxobutanoate. 2-Oxobutanoate + CO2 + NADH + H+ <=> D-erythro-3-Methylmalate + NAD+ (R00994, EC 1.1.1.85). Catalysed by 3-isopropylmalate dehydrogenase: HEP75_00846.

Serine biosynthesis, glycerate-3P => serine (module M00020, partly present)
1. 3-Phospho-D-glycerate <=> 3-Phosphonooxypyruvate. 3-Phospho-D-glycerate + NAD+ <=> 3-Phosphonooxypyruvate + NADH + H+ (R01513, EC 1.1.1.95). Catalysed by D-3-phosphoglycerate dehydrogenase / 2-oxoglutarate reductase: serA (HEP75_02218).
2. 3-Phosphonooxypyruvate <=> O-Phospho-L-serine. O-Phospho-L-serine + 2-Oxoglutarate <=> 3-Phosphonooxypyruvate + L-Glutamate (R04173, EC 2.6.1.52). Catalysed by phosphoserine aminotransferase: HEP75_02550.
3. O-Phospho-L-serine => L-Serine. Reaction R00582.

Further reactions
* L-Threonine => 2-Oxobutanoate. L-Threonine <=> 2-Oxobutanoate + Ammonia (R00996, EC 4.3.1.19). Catalysed by threonine dehydratase: HEP75_00433, HEP75_00852.
* L-Methionine => S-Adenosyl-L-methionine. Orthophosphate + Diphosphate + S-Adenosyl-L-methionine <=> ATP + L-Methionine + H2O (R00177, EC 2.5.1.6). Catalysed by S-adenosylmethionine synthetase: metK (HEP75_03413).
* N-Acetylornithine => L-Ornithine. N-Acetylornithine + H2O <=> Acetate + L-Ornithine (R00669, EC 3.5.1.16). Catalysed by acetylornithine deacetylase: argE.
* L-Arginine => L-Ornithine + Urea. L-Arginine + H2O <=> L-Ornithine + Urea (R00551, EC 3.5.3.1). Catalysed by arginase: argI (HEP75_04049).
* D-Fructose 6-phosphate <=> D-Fructose 1,6-bisphosphate. ATP + D-Fructose 6-phosphate <=> ADP + D-Fructose 1,6-bisphosphate (R00756, EC 2.7.1.11). Catalysed by ATP-dependent phosphofructokinase / diphosphate-dependent phosphofructokinase: HEP75_00875.
* D-Fructose 1,6-bisphosphate <=> D-Glyceraldehyde 3-phosphate. D-Fructose 1,6-bisphosphate <=> Glycerone phosphate + D-Glyceraldehyde 3-phosphate (R01068, EC 4.1.2.13). Catalysed by fructose-bisphosphate aldolase, class I: HEP75_00987.
* Prephenate => L-Arogenate. Oxaloacetate + L-Arogenate <=> L-Aspartate + Prephenate (R01731, EC 2.6.1.57). Catalysed by aromatic-amino-acid transaminase: HEP75_00026.
* L-Arogenate => L-Phenylalanine. L-Arogenate <=> L-Phenylalanine + H2O + CO2 (R00691, EC 4.2.1.51, 4.2.1.91). Catalysed by cyclohexadienyl dehydratase: pheC; chorismate mutase / prephenate dehydratase: pheA.
* O-Acetyl-L-serine + Hydrogen sulfide => L-Cysteine. O-Acetyl-L-serine + Hydrogen sulfide <=> L-Cysteine + Acetate (R00897, EC 2.5.1.47). Catalysed by cysteine synthase: cysK (HEP75_01010), HEP75_03643.
* D-Ribose 5-phosphate => 5-Phospho-alpha-D-ribose 1-diphosphate. ATP + D-Ribose 5-phosphate <=> AMP + 5-Phospho-alpha-D-ribose 1-diphosphate (R01049, EC 2.7.6.1). Catalysed by ribose-phosphate pyrophosphokinase: prsA (HEP75_03301).
* 3-Methyl-2-oxobutanoic acid => alpha-Isopropylmalate. alpha-Isopropylmalate + CoA <=> Acetyl-CoA + 3-Methyl-2-oxobutanoic acid + H2O (R01213, EC 2.3.3.13). Catalysed by 2-isopropylmalate synthase: HEP75_00851, leuA (HEP75_02535).
* alpha-Isopropylmalate => (2R,3S)-3-Isopropylmalate. (2R,3S)-3-Isopropylmalate <=> alpha-Isopropylmalate (R10170, EC 4.2.1.33). Catalysed by 3-isopropylmalate/(R)-2-methylmalate dehydratase large subunit: HEP75_00849; 3-isopropylmalate/(R)-2-methylmalate dehydratase small subunit: HEP75_00847.
* (2R,3S)-3-Isopropylmalate => 4-Methyl-2-oxopentanoate. (2R,3S)-3-Isopropylmalate + NAD+ <=> 4-Methyl-2-oxopentanoate + CO2 + NADH + H+ (R10052, EC 1.1.1.85). Catalysed by 3-isopropylmalate dehydrogenase: HEP75_00846.
* L-Aspartate => L-Asparagine. ATP + L-Aspartate + L-Glutamine + H2O <=> AMP + Diphosphate + L-Asparagine + L-Glutamate (R00578, EC 6.3.5.4). Catalysed by asparagine synthase (glutamine-hydrolysing): HEP75_01423, asnB (HEP75_01568).
* L-Glutamate => L-Glutamine. ATP + L-Glutamate + Ammonia <=> ADP + Orthophosphate + L-Glutamine (R00253, EC 6.3.1.2). Catalysed by glutamine synthetase: HEP75_00243, HEP75_01642, HEP75_01644.
* L-Glutamine => L-Glutamate. 2 L-Glutamate + NADP+ <=> L-Glutamine + 2-Oxoglutarate + NADPH + H+ (R00114, EC 1.4.1.13). Catalysed by glutamate synthase (NADPH) large chain: gltB (HEP75_00194); glutamate synthase (NADPH) small chain: HEP75_00193.
* L-Threonine <=> Glycine. L-Threonine <=> Glycine + Acetaldehyde (R00751, EC 4.1.2.48). Catalysed by threonine aldolase: HEP75_03894.
* Glycine <=> L-Serine. 5,10-Methylenetetrahydrofolate + Glycine + H2O <=> Tetrahydrofolate + L-Serine (R00945, EC 2.1.2.1). Catalysed by glycine hydroxymethyltransferase: glyA (HEP75_03515).
* L-Serine => Pyruvate. L-Serine <=> Pyruvate + Ammonia (R00220, EC 4.3.1.17, 4.3.1.19). Catalysed by L-serine dehydratase: sdaA (HEP75_01272); threonine dehydratase: HEP75_00433, HEP75_00852.
* 2-Oxoglutarate <=> L-Glutamate. L-Alanine + 2-Oxoglutarate <=> Pyruvate + L-Glutamate (R00258, EC 2.6.1.2). Catalysed by alanine-synthesizing transaminase: HEP75_00811.
* (S)-1-Pyrroline-5-carboxylate => L-Proline. L-Proline + NAD+ <=> (S)-1-Pyrroline-5-carboxylate + NADH + H+ (R01248, EC 1.5.1.2). Catalysed by pyrroline-5-carboxylate reductase: HEP75_01290.
* O-Phospho-L-serine => L-Cysteine. O-Phospho-L-serine + Hydrogen sulfide <=> L-Cysteine + Orthophosphate (R07274, EC 2.5.1.47). Catalysed by cysteine synthase: cysK, HEP75_03643.
* L-Phenylalanine => L-Tyrosine. Tetrahydrobiopterin + L-Phenylalanine + Oxygen <=> Dihydrobiopterin + L-Tyrosine + H2O (R01795, EC 1.14.16.1). Catalysed by phenylalanine-4-hydroxylase: HEP75_00096.
* L-Histidinol => L-Histidine. L-Histidinol + 2 NAD+ + H2O <=> L-Histidine + 2 NADH + 2 H+ (R01158, EC 1.1.1.23). Catalysed by histidinol dehydrogenase: HEP75_02202.
* L-Leucine <=> 4-Methyl-2-oxopentanoate. L-Leucine + 2-Oxoglutarate <=> 4-Methyl-2-oxopentanoate + L-Glutamate (R01090, EC 2.6.1.42). Catalysed by branched-chain amino acid aminotransferase: HEP75_03321.

Modules complete in this genome
* Valine/isoleucine biosynthesis, pyruvate => valine / 2-oxobutanoate => isoleucine (M00019)
* Shikimate pathway, phosphoenolpyruvate + erythrose-4P => chorismate (M00022)
* Tryptophan biosynthesis, chorismate => tryptophan (M00023)
* Phenylalanine biosynthesis, chorismate => phenylpyruvate => phenylalanine (M00024)
* Tyrosine biosynthesis, chorismate => HPP => tyrosine (M00025)
* Histidine biosynthesis, PRPP => histidine (M00026)
* Ornithine biosynthesis, glutamate => ornithine (M00028)
* Cysteine biosynthesis, homocysteine + serine => cysteine (M00338)
* Citrate cycle, first carbon oxidation, oxaloacetate => 2-oxoglutarate (M00010)
* Glycolysis, core module involving three-carbon compounds (M00002)
* PRPP biosynthesis, ribose-5P => PRPP (M00005)
* Pentose phosphate pathway, non-oxidative phase, fructose-6P => ribose-5P (M00007)
* Proline biosynthesis, glutamate => proline (M00015)
* Lysine biosynthesis, succinyl-DAP pathway, aspartate => lysine (M00016)
* Threonine biosynthesis, aspartate => homoserine => threonine (M00018)
* Isoleucine biosynthesis, threonine => 2-oxobutanoate => isoleucine (M00570)
* Leucine biosynthesis, 2-oxoisovalerate => 2-oxoisocaproate (M00432)
* Arginine biosynthesis, glutamate => acetylcitrulline => arginine (M00845)
